Bacteroides (TobyL98/RP2_gutFBA): Peptide metabolism
Organism: Phocaeicola vulgatus ATCC 8482
18 reactions and 6 genes.

1. Hydrolysis of L-alanyl-L-aspartate
   H2O + L-alanyl-L-aspartate ⇌ L-aspartate(1-) + L-alanine  (cytosol)
   Genes: (435590.12.peg.2527 or 435590.12.peg.2059) or 435590.12.peg.198 or 435590.12.peg.1362 or 435590.12.peg.198 or (435590.12.peg.839 or 435590.12.peg.3490)

2. Hydrolysis of L-alanyl-L-glutamine
   H2O + L-alanyl-L-glutamine ⇌ L-glutamine + L-alanine  (cytosol)
   Genes: (435590.12.peg.2527 or 435590.12.peg.2059) or 435590.12.peg.198 or 435590.12.peg.1362 or 435590.12.peg.198 or (435590.12.peg.839 or 435590.12.peg.3490)

3. Hydrolysis of L-alanyl-L-glutamate
   H2O + L-alanyl-L-glutamate ⇌ L-glutamate(1-) + L-alanine  (cytosol)
   Genes: (435590.12.peg.2527 or 435590.12.peg.2059) or 435590.12.peg.198 or 435590.12.peg.1362 or 435590.12.peg.198 or (435590.12.peg.839 or 435590.12.peg.3490)

4. Hydrolysis of L-alanylglycine
   H2O + L-alanylglycine ⇌ L-alanine + Glycine  (cytosol)
   Genes: (435590.12.peg.2527 or 435590.12.peg.2059) or 435590.12.peg.198 or 435590.12.peg.1362 or 435590.12.peg.198 or (435590.12.peg.839 or 435590.12.peg.3490)

5. Hydrolysis of L-alanyl-L-histidine
   H2O + L-alanyl-L-histidine ⇌ L-alanine + L-histidine  (cytosol)
   Genes: (435590.12.peg.2527 or 435590.12.peg.2059) or 435590.12.peg.198 or 435590.12.peg.1362 or 435590.12.peg.198 or (435590.12.peg.839 or 435590.12.peg.3490)

6. Hydrolysis of L-alanyl-L-leucine
   H2O + L-alanyl-L-leucine ⇌ L-alanine + L-leucine  (cytosol)
   Genes: (435590.12.peg.2527 or 435590.12.peg.2059) or 435590.12.peg.198 or 435590.12.peg.1362 or 435590.12.peg.198 or (435590.12.peg.839 or 435590.12.peg.3490)

7. Hydrolysis of L-alanyl-L-threonine
   H2O + L-alanyl-L-threonine ⇌ L-alanine + L-threonine  (cytosol)
   Genes: (435590.12.peg.2527 or 435590.12.peg.2059) or 435590.12.peg.198 or 435590.12.peg.1362 or 435590.12.peg.198 or (435590.12.peg.839 or 435590.12.peg.3490)

8. Hydrolysis of L-methionyl-L-alanine
   H2O + L-methionyl-L-alanine ⇌ L-alanine + L-methionine  (cytosol)
   Genes: (435590.12.peg.839 or 435590.12.peg.3490) or (435590.12.peg.2527 or 435590.12.peg.2059) or 435590.12.peg.1362 or 435590.12.peg.198 or 435590.12.peg.198

9. Hydrolysis of Glycyl-L-methionine
   H2O + Glycyl-L-methionine ⇌ Glycine + L-methionine  (cytosol)
   Genes: (435590.12.peg.2527 or 435590.12.peg.2059) or 435590.12.peg.198 or 435590.12.peg.1362 or 435590.12.peg.198 or (435590.12.peg.839 or 435590.12.peg.3490)

10. Hydrolysis of Glycyl-L-asparagine
   H2O + Glycyl-L-asparagine ⇌ Glycine + L-asparagine  (cytosol)
   Genes: (435590.12.peg.2527 or 435590.12.peg.2059) or 435590.12.peg.198 or 435590.12.peg.1362 or 435590.12.peg.198 or (435590.12.peg.839 or 435590.12.peg.3490)

11. Hydrolysis of Glycyl-L-aspartate
   H2O + Glycyl-L-aspartate ⇌ L-aspartate(1-) + Glycine  (cytosol)
   Genes: (435590.12.peg.2527 or 435590.12.peg.2059) or 435590.12.peg.198 or 435590.12.peg.1362 or 435590.12.peg.198 or (435590.12.peg.839 or 435590.12.peg.3490)

12. Hydrolysis of Glycyl-L-glutamine
   H2O + Glycyl-L-glutamine ⇌ L-glutamine + Glycine  (cytosol)
   Genes: (435590.12.peg.2527 or 435590.12.peg.2059) or 435590.12.peg.198 or 435590.12.peg.1362 or 435590.12.peg.198 or (435590.12.peg.839 or 435590.12.peg.3490)

13. Hydrolysis of Glycyl-L-glutamate
   H2O + Glycyl-L-glutamate ⇌ L-glutamate(1-) + Glycine  (cytosol)
   Genes: (435590.12.peg.2527 or 435590.12.peg.2059) or 435590.12.peg.198 or 435590.12.peg.1362 or 435590.12.peg.198 or (435590.12.peg.839 or 435590.12.peg.3490)

14. hydrolysis of Glycylleucine in the small intestine for cellular uptake, EC 3.4.11.2
   H2O + Glycylleucine ⇌ Glycine + L-leucine  (cytosol)
   Genes: (435590.12.peg.2527 or 435590.12.peg.2059) or 435590.12.peg.198 or 435590.12.peg.1362 or 435590.12.peg.198 or (435590.12.peg.839 or 435590.12.peg.3490)

15. hydrolysis of glycylphenylalanine, EC 3.4.11.2, 3.4.13
   H2O + Glycylphenylalanine ⇌ Glycine + L-phenylalanine  (cytosol)
   Genes: (435590.12.peg.2527 or 435590.12.peg.2059) or 435590.12.peg.198 or 435590.12.peg.1362 or 435590.12.peg.198 or (435590.12.peg.839 or 435590.12.peg.3490)

16. hydrolysis of Prolylglycine in the small intestine for cellular uptake, EC 3.4.13.18
   H2O + Glycylproline ⇌ Glycine + L-proline  (cytosol)
   Genes: (435590.12.peg.2527 or 435590.12.peg.2059) or 435590.12.peg.198 or 435590.12.peg.1362 or 435590.12.peg.198 or (435590.12.peg.839 or 435590.12.peg.3490)

17. Hydrolysis of Glycyl-L-tyrosine
   H2O + Glycyl-L-tyrosine ⇌ Glycine + L-tyrosine  (cytosol)
   Genes: (435590.12.peg.2527 or 435590.12.peg.2059) or 435590.12.peg.198 or 435590.12.peg.1362 or 435590.12.peg.198 or (435590.12.peg.839 or 435590.12.peg.3490)

18. Gly-Cys aminopeptidase
   H2O + Gly-Cys → Glycine + L-cysteine  (cytosol)
   Genes: (435590.12.peg.2527 or 435590.12.peg.2059) or 435590.12.peg.198 or 435590.12.peg.1362 or 435590.12.peg.198 or (435590.12.peg.839 or 435590.12.peg.3490)

Genes: 435590.12.peg.2527, 435590.12.peg.2059, 435590.12.peg.198, 435590.12.peg.1362, 435590.12.peg.839, 435590.12.peg.3490